One subsystem of Flavobacterium_sp_S21_bc17_testmultiplegenomes (TheMEMOLab/SalmonMicrobialGenomeAtlas_SMGA), a genome-scale metabolic model of an organism or community that the file does not name: 12 reactions and 12 genes.
The model file names no subsystems; reactions are grouped by the subsystem or pathway that their identifiers have in BiGG, VMH, KEGG or MetaCyc, so a group may be only a fragment of its pathway.

1. S malate NAD plus oxidoreductase, EC 1.1.1.299, 1.1.1.37
   NAD+ + L-Malate <=> H+ + NADH + Oxaloacetate  (cytosol)
   Genes: Flavobacterium_sp._S21_bc17__testmultiplegenomes.RAST.CDS.2852

2. Pyruvate carbon dioxide ligase ADP forming, EC 6.4.1.1
   ATP + Pyruvate + Bicarbonate <=> H+ + ADP + Phosphate + Oxaloacetate  (cytosol)
   Genes: Flavobacterium_sp._S21_bc17__testmultiplegenomes.RAST.CDS.890

3. acetyl CoA oxaloacetate C acetyltransferase thioester hydrolysing, EC 2.3.3.1, 2.3.3.16, 2.3.3.3
   H2O + Acetyl-CoA + Oxaloacetate => H+ + CoA + Citrate  (cytosol)
   Genes: Flavobacterium_sp._S21_bc17__testmultiplegenomes.RAST.CDS.431

4. citrate hydro lyase cis aconitate forming, EC 4.2.1.3, 4.2.1.4
   Citrate <=> H2O + Cis-Aconitate  (cytosol)
   Genes: Flavobacterium_sp._S21_bc17__testmultiplegenomes.RAST.CDS.2956 or Flavobacterium_sp._S21_bc17__testmultiplegenomes.RAST.CDS.2957

5. isocitrate hydro lyase cis aconitate forming, EC 4.2.1.3
   Isocitrate <=> H2O + Cis-Aconitate  (cytosol)
   Genes: Flavobacterium_sp._S21_bc17__testmultiplegenomes.RAST.CDS.2956 or Flavobacterium_sp._S21_bc17__testmultiplegenomes.RAST.CDS.2957

6. Succinate CoA ligase ADP forming, EC 6.2.1.5
   ATP + CoA + Succinate <=> ADP + Phosphate + Succinyl-CoA  (cytosol)
   Genes: Flavobacterium_sp._S21_bc17__testmultiplegenomes.RAST.CDS.1924 and (Flavobacterium_sp._S21_bc17__testmultiplegenomes.RAST.CDS.1137 or Flavobacterium_sp._S21_bc17__testmultiplegenomes.RAST.CDS.909)

7. succinyl CoA enzyme N6 dihydrolipoyllysine S succinyltransferase, EC 2.3.1.61
   Succinyl-CoA + Dihydrolipoamide <=> CoA + S-Succinyldihydrolipoamide  (cytosol)
   Genes: Flavobacterium_sp._S21_bc17__testmultiplegenomes.RAST.CDS.40

8. R03316, EC 1.2.4.2
   3-Carboxy-1-hydroxypropyl-ThPP + Lipoamide <=> Thiamine diphosphate + S-Succinyldihydrolipoamide  (cytosol)
   Genes: Flavobacterium_sp._S21_bc17__testmultiplegenomes.RAST.CDS.39

9. R00621, EC 1.2.4.2
   H+ + Thiamine diphosphate + 2-Oxoglutarate => CO2 + 3-Carboxy-1-hydroxypropyl-ThPP  (cytosol)
   Genes: Flavobacterium_sp._S21_bc17__testmultiplegenomes.RAST.CDS.39

10. S malate hydro lyase fumarate forming, EC 4.2.1.2
   L-Malate <=> H2O + Fumarate  (cytosol)
   Genes: Flavobacterium_sp._S21_bc17__testmultiplegenomes.RAST.CDS.2545

11. Isocitrate NADP plus oxidoreductase, EC 1.1.1.42
   NADP+ + Isocitrate <=> H+ + NADPH + Oxalatosuccinate(3-)  (cytosol)
   Genes: Flavobacterium_sp._S21_bc17__testmultiplegenomes.RAST.CDS.921

12. oxalosuccinate carboxy lyase 2 oxoglutarate forming, EC 1.1.1.42, 4.1.1.-
   H+ + Oxalatosuccinate(3-) => CO2 + 2-Oxoglutarate  (cytosol)
   Genes: Flavobacterium_sp._S21_bc17__testmultiplegenomes.RAST.CDS.921

Subsystem: Citrate cycle (TCA cycle)